Lactobacillus johnsonii strain UBA1155 (Tjmoutinho/Lactobacillus), a genome-scale metabolic model of Lactobacillus johnsonii: subsystems with one or two reactions
The model file names no subsystems; reactions are grouped by the subsystem or pathway that their identifiers have in BiGG, VMH, KEGG or MetaCyc, so a group may be only a fragment of its pathway.

S-adenosyl-L-methionine cycle I
- S-Ribosylhomocysteine => Homocysteine + 4-5-dihydroxy-2-3-pentanedione in the cytosol. S-ribosylhomocysteine lyase (EC 4.4.1.21), encoded by 33959_._345_._peg_._222.

Methane metabolism
- ATP + D-fructose-6-phosphate <=> ADP + H+ + D-fructose-1,6-bisphosphate in the cytosol. ATP:D-fructose-6-phosphate 1-phosphotransferase (EC 2.7.1.11), encoded by 33959_._345_._peg_._1209 or (33959_._345_._peg_._868 or 33959_._345_._peg_._869).
- D-fructose-1,6-bisphosphate <=> Glycerone-phosphate + Glyceraldehyde3-phosphate in the cytosol. D-fructose-1,6-bisphosphate D-glyceraldehyde-3-phosphate-lyase (glycerone-phosphate-forming) (EC 4.1.2.13), encoded by 33959_._345_._peg_._1184.

(aminomethyl)phosphonate degradation
- H2O + PPi => 2 Phosphate + H+ in the cytosol. diphosphate phosphohydrolase (EC 3.6.1.1), encoded by 33959_._345_._peg_._1567.

beta-Alanine metabolism
- H2O + N-Acetyl-beta-alanine <=> Acetate + beta-Alanine in the cytosol. N-Acetyl-beta-alanine amidohydrolase (EC 3.5.1.21), encoded by 33959_._345_._peg_._455.

Phosphonate and phosphinate metabolism
- CTP + Ciliatine <=> PPi + H+ + CMPciliatine in the cytosol. CTP:ethanolamine-phosphate cytidylyltransferase (EC 2.7.7.14), encoded by 33959_._345_._peg_._773.

Ascorbate and aldarate metabolism
- D-Mucic acid => H2O + 5-Dehydro-4-deoxy-D-glucarate in the cytosol. galactarate hydro-lyase (5-dehydro-4-deoxy-D-glucarate-forming) (EC 4.2.1.42), encoded by 33959_._345_._peg_._1537.
- Phosphate + H+ + GDP-L-galactose <=> GDP + L-Galactose 1-phosphate in the cytosol. rxn07493 (EC 2.7.7.-, 2.7.7.69), encoded by 33959_._345_._peg_._630.

Taurine and hypotaurine metabolism
- ATP + Acetate <=> ADP + Acetylphosphate in the cytosol. ATP:acetate phosphotransferase (EC 2.7.2.1, 2.7.2.15), encoded by 33959_._345_._peg_._1264 or 33959_._345_._peg_._257.
- Phosphate + Acetyl-CoA <=> CoA + Acetylphosphate in the cytosol. acetyl-CoA:phosphate acetyltransferase (EC 2.3.1.8), encoded by 33959_._345_._peg_._229.

pyruvate fermentation to opines
- H2O + NAD + beta-Alanopine <=> NADH + Pyruvate + H+ + beta-Alanine in the cytosol. N-(D-1-carboxyethyl)-beta-alanine:NAD+ oxidoreductase (beta-alanine-forming) (EC 1.5.1.26), encoded by 33959_._345_._peg_._1360.

Phenylalanine metabolism
- NAD + CoA + Acetaldehyde <=> NADH + Acetyl-CoA + H+ in the cytosol. acetaldehyde:NAD+ oxidoreductase (CoA-acetylating) (EC 1.2.1.10), encoded by 33959_._345_._peg_._1295.
- L-Phenylalanine + H+ => CO2 + Phenethylamine in the cytosol. L-phenylalanine carboxy-lyase (phenylethylamine-forming) (EC 4.1.1.28, 4.1.1.53), encoded by 33959_._345_._peg_._716.

Fatty Acid Degradation
- 2 Acetyl-CoA <=> CoA + Acetoacetyl-CoA in the cytosol. Acetyl-CoA:acetyl-CoA C-acetyltransferase (EC 2.3.1.9), encoded by 33959_._345_._peg_._744 or 33959_._345_._peg_._744.
- NAD + 1-Alcohol <=> NADH + H+ + RCHO in the cytosol. primary_alcohol:NAD+ oxidoreductase (EC 1.1.1.1, 1.1.1.71), encoded by 33959_._345_._peg_._1295 or 33959_._345_._peg_._664.

L-proline biosynthesis II (from arginine)
- H2O + 2 H+ + Citrulline <=> CO2 + NH3 + Ornithine in the cytosol. L-Citrulline N5-carbamoyldihydrolase (EC 3.5.1.20), encoded by 33959_._345_._peg_._1368 or 33959_._345_._peg_._1543 or 33959_._345_._peg_._588 or 33959_._345_._peg_._677.

poly(ribitol phosphate) wall teichoic acid biosynthesis I (B. subtilis)
- UDP-N-acetyl-D-mannosamine + Undecaprenyl diphospho N-acetyl-glucosamine <=> UDP + N-Acetyl-beta-D-mannosaminyl-1,4-N-acetyl-D- glucosaminyldiphosphoundecaprenol in the cytosol. UDP-N-acetyl-D-mannosamine:N-acetyl-beta-D-glucosaminyldiphosphoundecaprenol beta-1,4-N-acetylmannosaminyltransferase (EC 2.4.1.187), encoded by 33959_._345_._peg_._553.

Steroid biosynthesis
- S-Adenosyl-L-methionine + Cycloartenol <=> S-Adenosyl-homocysteine + H+ + 24-Methylenecycloartanol in the cytosol. rxn07312 (EC 2.1.1.41), encoded by 33959_._345_._peg_._1359.
- S-Adenosyl-L-methionine + Zymosterol <=> S-Adenosyl-homocysteine + H+ + Fecosterol in the cytosol. S-Adenosyl-L-methionine:zymosterol C-methyltransferase (EC 2.1.1.41), encoded by 33959_._345_._peg_._1359.

fructan biosynthesis
- 2 Sucrose <=> D-Glucose + 1F-beta-D-Fructosylsucrose in the cytosol. sucrose:sucrose 1'-beta-D-fructosyltransferase (EC 2.4.1.99), encoded by 33959_._345_._peg_._556.

glycerol degradation I
- Glycerol [cytosol] <=> Glycerol [extracellular]. glycerol transport in/out via diffusion reversible, encoded by 33959_._345_._peg_._1203.

citrate lyase activation
- ATP + Dephospho-CoA <=> Adenine + 2'-(5''-triphosphoribosyl)-3'-dephospho-CoA in the cytosol. ATP:3'-dephospho-CoA 5-triphosphoribosyltransferase (EC 2.4.2.52, 2.7.8.25), encoded by 33959_._345_._peg_._310.

Inositol phosphate metabolism
- ATP + Inositol 1,3,4,6-tetrakisphosphate <=> ADP + Inositol 1,3,4,5,6-pentakisphosphate in the cytosol. ATP:1D-myo-inositol-1,3,4,6-tetrakisphosphate 5-phosphotransferase (EC 2.7.1.140), encoded by 33959_._345_._peg_._427.

Clavulanic acid biosynthesis
- L-Arginine + Glyceraldehyde3-phosphate <=> Phosphate + H+ + L-N2-(2-Carboxyethyl)arginine in the cytosol. rxn03762 (EC 2.5.1.66), encoded by 33959_._345_._peg_._340.

Riboflavin metabolism
- ATP + Riboflavin <=> ADP + FMN + H+ in the cytosol. ATP:riboflavin 5'-phosphotransferase (EC 2.7.1.26), encoded by 33959_._345_._peg_._1346 and 33959_._345_._peg_._1346.
- ATP + FMN => PPi + FAD in the cytosol. ATP:FMN adenylyltransferase (EC 2.7.7.2), encoded by 33959_._345_._peg_._1346 and 33959_._345_._peg_._1346.

Synthesis and degradation of ketone bodies
- H2O + Acetyl-CoA + Acetoacetyl-CoA => CoA + H+ + HMG-CoA in the cytosol. acetyl-CoA:acetoacetyl-CoA C-acetyltransferase (thioester-hydrolysing, carboxymethyl-forming) (EC 2.3.3.10, 4.1.3.5), encoded by 33959_._345_._peg_._742.

Ether lipid metabolism
- CMP + 2 H+ + Plasmenylethanolamine <=> CDPethanolamine + 1-Alkenyl-2-acylglycerol in the cytosol. rxn07261 (EC 2.7.8.1), encoded by 33959_._345_._peg_._26.
- CDPethanolamine + 1-Alkyl-2-acylglycerol <=> CMP + 2 H+ + 1-Alkyl-2-acylglycerophosphoethanolamine in the cytosol. CDPethanolamine:1-alkyl-2-acylglycerol ethanolaminephosphotransferase (EC 2.7.8.1), encoded by 33959_._345_._peg_._26.

succinoglycan biosynthesis
- UDP-galactose + Undecaprenylphosphate <=> UMP + alpha-D-Galactosyl-diphosphoundecaprenol in the cytosol. UDP galactose:undecaprenyl-phosphate galactose phosphotransferase (EC 2.7.8.6), encoded by 33959_._345_._peg_._81.

Lysine degradation
- 2-Oxo-6-aminocaproate => H2O + H+ + delta1-Piperideine-2-carboxylate in the cytosol. 6-Amino-2-oxohexanoate cyclation, no gene assigned.

Chloroalkane and chloroalkene degradation
- NAD + trans-3-Chloro-2-propene-1-ol <=> NADH + H+ + 3-Chloroallyl aldehyde in the cytosol. trans-3-Chloro-2-propene-1-ol:NAD+ oxidoreductase (EC 1.1.1.1), encoded by 33959_._345_._peg_._1295 or 33959_._345_._peg_._664.
- NAD + cis-3-Chloro-2-propene-1-ol <=> NADH + H+ + cis-3-Chloroallyl aldehyde in the cytosol. cis-3-Chloro-2-propene-1-ol:NAD+ oxidoreductase (EC 1.1.1.1), encoded by 33959_._345_._peg_._1295 or 33959_._345_._peg_._664.

Flavone and flavonol biosynthesis
- S-Adenosyl-L-methionine + Apigenin <=> S-Adenosyl-homocysteine + H+ + Acacetin in the cytosol. S-Adenosyl-L-methionine:5,7,4'-trihydroxyflavone 4'-O-methyltransferase (EC 2.1.1.75), encoded by 33959_._345_._peg_._1327.

Butanoate metabolism
- ACTN <=> (S)-Acetoin in the cytosol. (R)-Acetoin racemase (EC 5.1.2.4), encoded by 33959_._345_._peg_._885.

rubber biosynthesis
- Isopentenyldiphosphate + Farnesyldiphosphate => PPi + H+ + trans,trans,cis-Geranylgeranyl diphosphate in the cytosol. Farnesyl diphosphate:Isopentenyl diphosphate farnesyl cistransferase (EC 2.5.1.-), encoded by 33959_._345_._peg_._1334.

Nitrogen metabolism
- H2O + NADP + Nitrite <=> NADPH + H+ + Nitrate in the cytosol. nitrite:NADP+ oxidoreductase (EC 1.7.1.2, 1.7.1.3), encoded by 33959_._345_._peg_._998.

sophoraflavanone G biosynthesis
- DMAPP + Leachianone G <=> PPi + H+ + Sophoraflavanone G in the cytosol. dimethylallyl-diphosphate:leachianone-G 2''-dimethylallyltransferase (EC 2.5.1.71), encoded by 33959_._345_._peg_._750.

Naphthalene degradation
- NAD + (2-Naphthyl)methanol <=> NADH + H+ + 2-Naphthaldehyde in the cytosol. (2-naphthyl)methanol:NAD+ oxidoreductase (EC 1.1.1.1), encoded by 33959_._345_._peg_._1295 or 33959_._345_._peg_._664.
- NAD + 1-Naphthalenemethanol <=> NADH + H+ + 1-Naphthaldehyde in the cytosol. 1-hydroxymethylnaphthalene:NAD+ oxidoreductase (EC 1.1.1.1), encoded by 33959_._345_._peg_._1295 or 33959_._345_._peg_._664.

heterolactic fermentation
- NAD + 6-Phospho-D-gluconate <=> NADH + CO2 + D-Ribulose5-phosphate in the cytosol. rxn11040 (EC 1.1.1.343, 1.1.1.44), encoded by 33959_._345_._peg_._1705.

ATP biosynthesis
- ADP [cytosol] + Phosphate [cytosol] + 4 H+ [extracellular] <=> H2O [cytosol] + ATP [cytosol] + 3 H+ [cytosol]. F(1)-ATPase (EC 3.6.3.14, 7.1.2.2), encoded by 33959_._345_._peg_._314 and 33959_._345_._peg_._315 and 33959_._345_._peg_._316 and 33959_._345_._peg_._317 and 33959_._345_._peg_._318.

D-Alanine metabolism
- L-Alanine <=> D-Alanine in the cytosol. alanine racemase (EC 5.1.1.1), encoded by 33959_._345_._peg_._1496 or 33959_._345_._peg_._157.
- ATP + 2 D-Alanine => ADP + Phosphate + H+ + Ala-Ala in the cytosol. D-AlanineD-Alanine ligase (ADP-forming) (EC 6.3.2.4), no gene assigned.

Citrate cycle (TCA cycle)
- L-Malate <=> H2O + Fumarate in the cytosol. (S)-malate hydro-lyase (fumarate-forming) (EC 4.2.1.2), encoded by 33959_._345_._peg_._1058.

Lipopolysaccharide biosynthesis
- CTP + KDO => PPi + H+ + CMP-KDO in the cytosol. CTP:3-deoxy-D-manno-octulosonate cytidylyltransferase (EC 2.7.7.38), encoded by 33959_._345_._peg_._1335.

superpathway of methylglyoxal degradation
- D-Lactate + Ubiquinone-8 => Pyruvate + Ubiquinol-8 in the cytosol. D-lactate dehydrogenase (EC 1.1.-.-, 1.1.2.4, 1.1.5.-), encoded by 33959_._345_._peg_._1162.

aerobic respiration I (cytochrome c)
- NADH + H+ + Ubiquinone-8 => NAD + Ubiquinol-8 in the cytosol. dihydronicotinamide adenine dinucleotide-coenzyme Q reductase (EC 1.6.5.2, 1.6.5.3, 1.6.5.9), encoded by 33959_._345_._peg_._1646.

dibenzothiophene desulfurization
- H2O + 2'-Hydroxybiphenyl-2-sulfinate <=> Sulfite + 2-Biphenylol in the cytosol. 2'-hydroxybiphenyl-2-sulfinate sulfohydrolase (EC 3.13.1.3), encoded by 33959_._345_._peg_._353.

lactose degradation II
- H2O + 3-Ketolactose <=> beta-D-Glucose + 3-Keto-beta-D-galactose in the cytosol. 3-Ketolactose galactohydrolase (EC 3.2.1.23), encoded by 33959_._345_._peg_._1095.

Carotenoid biosynthesis
- Violaxanthin <=> Neoxanthin in the cytosol. violaxanthin-neoxanthin isomerase (epoxide-opening) (EC 5.3.99.9), encoded by 33959_._345_._peg_._1427 or 33959_._345_._peg_._405.
- 9'-cis-Neoxanthin <=> 9-cis-Violaxanthin in the cytosol. violaxanthin-neoxanthin isomerase (epoxide-opening) (EC 5.3.99.9), encoded by 33959_._345_._peg_._1427 or 33959_._345_._peg_._405.

Cyanoamino acid metabolism
- (Z)-Phenylacetaldehyde oxime <=> H2O + Benzyl cyanide in the cytosol. (Z)-phenylacetaldehyde-oxime hydro-lyase (EC 4.99.1.7), encoded by 33959_._345_._peg_._1496.

ophiobolin F biosynthesis
- Isopentenyldiphosphate + Geranylgeranyl diphosphate => PPi + H+ + pendp in the cytosol. geranylgeranyl-diphosphate:isopentenyl-diphosphate transtransferase (EC 2.5.1.81), encoded by 33959_._345_._peg_._1034.

Valine, leucine and isoleucine degradation
- Acetyl-CoA + Propionyl-CoA <=> CoA + 2-Methylacetoacetyl-CoA in the cytosol. acetyl-CoA:propanoyl-CoA 2-C-acetyltransferase (EC 2.3.1.16, 2.3.1.9), encoded by 33959_._345_._peg_._744.
- H2O + NAD + L-Leucine => NADH + NH3 + H+ + 4MOP in the cytosol. L-leucine:NAD+ oxidoreductase(deaminating) (EC 1.4.1.9), no gene assigned.

Metabolism of xenobiotics by cytochrome P450
- NADH + H+ + Chloral hydrate <=> H2O + NAD + Trichloroethanol in the cytosol. Trichloroethanol:NAD+ oxidoreductase (EC 1.1.1.1), encoded by 33959_._345_._peg_._1295 or 33959_._345_._peg_._664.

Glycosphingolipid biosynthesis - ganglio series
- CMP-N-acetylneuraminate + GM3 <=> CMP + H+ + GD3 in the cytosol. CMP-N-acetylneuraminate:alpha-N-acetylneuraminyl-2,3-beta-D-galactoside alpha-2,8-N-acetylneuraminyltransferase (EC 2.4.99.8), encoded by 33959_._345_._peg_._897.
- H2O + GM1 <=> Galactose + GM2 in the cytosol. D-Galactosyl-N-acetyl-D-galactosaminyl-(N-acetylneuraminyl)-D- galactosyl-D-glucosylceramide galactohydrolase (EC 3.2.1.23), encoded by 33959_._345_._peg_._1095.

Benzoate degradation
- H+ + 4-Carboxymuconolactone => CO2 + 3-oxoadipate-enol-lactone in the cytosol. 4-Carboxymuconolactone carboxy-lyase (EC 4.1.1.44), encoded by 33959_._345_._peg_._1292 or 33959_._345_._peg_._1293.
- H2O + NADP + CO2 + Quinol => NADPH + O2 + 2 H+ + 4-Hydroxybenzoate in the cytosol. 4-hydroxybenzoate,NADPH:oxygen oxidoreductase (1-hydroxylating, decarboxylating) (EC 1.14.13.64), no gene assigned.

Glycerolipid metabolism
- NAD + Glycerol <=> NADH + H+ + D-Glyceraldehyde in the cytosol. Glycerol:NAD+ oxidoreductase (EC 1.1.1.-, 1.1.1.1, 1.1.1.21), encoded by 33959_._345_._peg_._1295 or 33959_._345_._peg_._664.

Drug metabolism - other enzymes
- H2O + H+ + 5'-Deoxy-5-fluorocytidine <=> NH3 + Doxifluridine in the cytosol. 5'-deoxy-5-fluorocytidine aminohydrolase (EC 3.5.4.5), encoded by 33959_._345_._peg_._1608 or 33959_._345_._peg_._900.

C5-Branched dibasic acid metabolism
- CO2 + 2-Oxobutyrate <=> H+ + Methyloxaloacetate in the cytosol. methyloxaloacetate carboxy-lyase (2-oxobutanoate-forming) (EC 4.1.1.3), encoded by 33959_._345_._peg_._1599.

sedoheptulose bisphosphate bypass
- ATP + Sedoheptulose7-phosphate <=> ADP + H+ + Sedoheptulose 1,7-bisphosphate in the cytosol. ATP:Sedoheptulose 7-phosphate 1-phosphotransferase (EC 2.7.1.11), encoded by 33959_._345_._peg_._1209 or (33959_._345_._peg_._868 or 33959_._345_._peg_._869).

Glyoxylate and dicarboxylate metabolism
- H+ + Hydroxypyruvate <=> CO2 + Glycolaldehyde in the cytosol. hydroxypyruvate carboxy-lyase (glycolaldehyde-forming) (EC 4.1.1.40), encoded by 33959_._345_._peg_._1292 or 33959_._345_._peg_._1293.

pentose phosphate pathway (oxidative branch) I
- NADP + D-glucose-6-phosphate <=> NADPH + H+ + 6-phospho-D-glucono-1-5-lactone in the cytosol. D-glucose-6-phosphate:NADP+ 1-oxidoreductase (EC 1.1.1.363, 1.1.1.49), encoded by 33959_._345_._peg_._1249.

superpathway of pentose and pentitol degradation
- D-Arabinonate <=> H2O + 2-Dehydro-3-deoxy-D-xylonate in the cytosol. D-Arabinonate hydro-lyase (EC 4.2.1.5), encoded by 33959_._345_._peg_._720.

Valine, leucine and isoleucine biosynthesis
- H2O + NAD + L-Isoleucine => NADH + NH3 + H+ + 3MOP in the cytosol. L-Isoleucine:NAD+ oxidoreductase(deaminating) (EC 1.4.1.9), no gene assigned.

glycine betaine biosynthesis IV (from glycine)
- S-Adenosyl-homocysteine + H+ + BET => S-Adenosyl-L-methionine + Dimethylglycine in the cytosol. S-adenosyl-L-methionine:N,N-dimethylglycine N-methyltransferase (EC 2.1.1.-, 2.1.1.157, 2.1.1.161), no gene assigned.
- S-Adenosyl-homocysteine + H+ + Dimethylglycine => S-Adenosyl-L-methionine + Sarcosine in the cytosol. S-adenosyl-L-methionine:sarcosine N-methyltransferase (EC 2.1.1.-, 2.1.1.156, 2.1.1.157), no gene assigned.

L-isoleucine degradation I
- NAD + CoA + 3MOP => NADH + CO2 + 2-Methylbutyryl-CoA in the cytosol. (S)-3-methyl-2-oxopentanoate:NAD+ 2-oxidoreductase (CoA-methylbutanoylating) (EC 1.2.1.-, 1.2.1.25), no gene assigned.

Fatty acid biosynthesis
- CoA + CO2 + Acetoacetyl-ACP => Acetyl-CoA + Malonyl-acyl-carrierprotein- in the cytosol. FabH (EC 2.3.1.180), no gene assigned.
- ocdca + ACP => H2O + Octadecanoyl-ACP in the cytosol. fatty-acyl-ACP hydrolase (EC 3.1.2.14), no gene assigned.

L-leucine degradation I
- NAD + CoA + 4MOP => NADH + CO2 + Isovaleryl-CoA in the cytosol. 4-methyl-2-oxopentanoate:NAD+ oxidoreductase (CoA-mehtylpropanoylating) (EC 1.2.1.25), no gene assigned.

enterobacterial common antigen biosynthesis
- UDP-N-acetylglucosamine + Undecaprenylphosphate => UMP + Undecaprenyl diphospho N-acetyl-glucosamine in the cytosol. UDP-N-acetyl-D-glucosamine:undecaprenyl-phosphate N-acetyl-D-glucosamine phosphotransferase (EC 2.7.8.33), no gene assigned.